A KEGG organism pathway
Organism: Burkholderia thailandensis 2002721723 (Prokaryotes > Bacteria > Betaproteobacteria > Burkholderia)
Projected from a reference pathway through KEGG orthologs, so not all of it need apply to this organism.

[Reaction sequence 1]
(1) Pyruvate => (S)-2-Acetolactate. (S)-2-Acetolactate + CO2 <=> 2 Pyruvate (R00226, EC 2.2.1.6). Catalysed by acetolactate synthase I/II/III large subunit: ilvB (BTQ_1069), BTQ_3190, BTQ_3789, BTQ_4782, BTQ_5271; acetolactate synthase I/III small subunit: ilvN (BTQ_1070).
(2) (S)-2-Acetolactate <=> 3-Hydroxy-3-methyl-2-oxobutanoic acid (R05071, EC 1.1.1.86). Catalysed by ketol-acid reductoisomerase: ilvC (BTQ_1071), BTQ_5374.
(3) 3-Hydroxy-3-methyl-2-oxobutanoic acid => (R)-2,3-Dihydroxy-3-methylbutanoate. (R)-2,3-Dihydroxy-3-methylbutanoate + NADP+ <=> 3-Hydroxy-3-methyl-2-oxobutanoic acid + NADPH + H+ (R04440, EC 1.1.1.86). Catalysed by ketol-acid reductoisomerase: ilvC, BTQ_5374.
- Alternative to steps 2-3: (S)-2-Acetolactate => (R)-2,3-Dihydroxy-3-methylbutanoate. (R)-2,3-Dihydroxy-3-methylbutanoate + NADP+ <=> (S)-2-Acetolactate + NADPH + H+ (R04439, EC 1.1.1.86). Catalysed by ketol-acid reductoisomerase: ilvC, BTQ_5374.
(4) (R)-2,3-Dihydroxy-3-methylbutanoate => 3-Methyl-2-oxobutanoic acid. (R)-2,3-Dihydroxy-3-methylbutanoate <=> 3-Methyl-2-oxobutanoic acid + H2O (R04441, EC 4.2.1.9). Catalysed by dihydroxy-acid dehydratase: ilvD (BTQ_845).
(5) 3-Methyl-2-oxobutanoic acid <=> L-Valine. L-Valine + 2-Oxoglutarate <=> 3-Methyl-2-oxobutanoic acid + L-Glutamate (R01214, EC 2.6.1.42). Catalysed by branched-chain amino acid aminotransferase: ilvE (BTQ_3861), ilvE (BTQ_678).
(6) New starting compound: 2-Oxobutanoate => (S)-2-Aceto-2-hydroxybutanoate. Pyruvate + 2-Oxobutanoate <=> (S)-2-Aceto-2-hydroxybutanoate + CO2 (R08648, EC 2.2.1.6). Catalysed by acetolactate synthase I/II/III large subunit: ilvB, BTQ_3190, BTQ_3789, BTQ_4782, BTQ_5271; acetolactate synthase I/III small subunit: ilvN.
(7) (S)-2-Aceto-2-hydroxybutanoate <=> (R)-3-Hydroxy-3-methyl-2-oxopentanoate (R05069, EC 1.1.1.86). Catalysed by ketol-acid reductoisomerase: ilvC, BTQ_5374.
(8) (R)-3-Hydroxy-3-methyl-2-oxopentanoate => (R)-2,3-Dihydroxy-3-methylpentanoate. (R)-2,3-Dihydroxy-3-methylpentanoate + NADP+ <=> (R)-3-Hydroxy-3-methyl-2-oxopentanoate + NADPH + H+ (R05068, EC 1.1.1.86). Catalysed by ketol-acid reductoisomerase: ilvC, BTQ_5374.
(9) (R)-2,3-Dihydroxy-3-methylpentanoate => (S)-3-Methyl-2-oxopentanoic acid. (R)-2,3-Dihydroxy-3-methylpentanoate <=> (S)-3-Methyl-2-oxopentanoic acid + H2O (R05070, EC 4.2.1.9). Catalysed by dihydroxy-acid dehydratase: ilvD.
(10) (S)-3-Methyl-2-oxopentanoic acid <=> L-Isoleucine. L-Isoleucine + 2-Oxoglutarate <=> (S)-3-Methyl-2-oxopentanoic acid + L-Glutamate (R02199, EC 2.6.1.42). Catalysed by branched-chain amino acid aminotransferase: ilvE.

[Reaction sequence 2]
(1) L-Aspartate => 4-Phospho-L-aspartate. ATP + L-Aspartate <=> ADP + 4-Phospho-L-aspartate (R00480, EC 2.7.2.4). Catalysed by aspartate kinase: BTQ_1965.
(2) 4-Phospho-L-aspartate => L-Aspartate 4-semialdehyde. L-Aspartate 4-semialdehyde + Orthophosphate + NADP+ <=> 4-Phospho-L-aspartate + NADPH + H+ (R02291, EC 1.2.1.11). Catalysed by aspartate-semialdehyde dehydrogenase: asd (BTQ_3967).
(3) L-Aspartate 4-semialdehyde => (2S,4S)-4-Hydroxy-2,3,4,5-tetrahydrodipicolinate. L-Aspartate 4-semialdehyde + Pyruvate <=> (2S,4S)-4-Hydroxy-2,3,4,5-tetrahydrodipicolinate + H2O (R10147, EC 4.3.3.7). Catalysed by 4-hydroxy-tetrahydrodipicolinate synthase: dapA (BTQ_2008), dapA (BTQ_345), BTQ_821.
(4) (2S,4S)-4-Hydroxy-2,3,4,5-tetrahydrodipicolinate => 2,3,4,5-Tetrahydrodipicolinate. 2,3,4,5-Tetrahydrodipicolinate + NAD+ + H2O <=> (2S,4S)-4-Hydroxy-2,3,4,5-tetrahydrodipicolinate + NADH + H+ (R04198, EC 1.17.1.8). Catalysed by 4-hydroxy-tetrahydrodipicolinate reductase: dapB (BTQ_2724). Alternatively: 2,3,4,5-Tetrahydrodipicolinate + NADP+ + H2O <=> (2S,4S)-4-Hydroxy-2,3,4,5-tetrahydrodipicolinate + NADPH + H+ (R04199, EC 1.17.1.8). Catalysed by 4-hydroxy-tetrahydrodipicolinate reductase: dapB.
(5) 2,3,4,5-Tetrahydrodipicolinate => N-Succinyl-2-L-amino-6-oxoheptanedioate. Succinyl-CoA + 2,3,4,5-Tetrahydrodipicolinate + H2O <=> CoA + N-Succinyl-2-L-amino-6-oxoheptanedioate (R04365, EC 2.3.1.117). Catalysed by 2,3,4,5-tetrahydropyridine-2,6-dicarboxylate N-succinyltransferase: dapD (BTQ_1894).
(6) N-Succinyl-2-L-amino-6-oxoheptanedioate => N-Succinyl-LL-2,6-diaminoheptanedioate. N-Succinyl-LL-2,6-diaminoheptanedioate + 2-Oxoglutarate <=> N-Succinyl-2-L-amino-6-oxoheptanedioate + L-Glutamate (R04475, EC 2.6.1.17). Catalysed by acetylornithine/N-succinyldiaminopimelate aminotransferase: argD (BTQ_811); N-succinyldiaminopimelate aminotransferase: dapC (BTQ_1893).
(7) N-Succinyl-LL-2,6-diaminoheptanedioate => LL-2,6-Diaminoheptanedioate. N-Succinyl-LL-2,6-diaminoheptanedioate + H2O <=> Succinate + LL-2,6-Diaminoheptanedioate (R02734, EC 3.5.1.18). Catalysed by succinyl-diaminopimelate desuccinylase: dapE (BTQ_1896).
(8) LL-2,6-Diaminoheptanedioate <=> meso-2,6-Diaminoheptanedioate (R02735, EC 5.1.1.7). Catalysed by diaminopimelate epimerase: dapF (BTQ_197).
(9) meso-2,6-Diaminoheptanedioate => L-Lysine. meso-2,6-Diaminoheptanedioate <=> L-Lysine + CO2 (R00451, EC 4.1.1.20). Catalysed by diaminopimelate decarboxylase: lysA (BTQ_2966), BTQ_5376.

[Reaction sequence 3]
(1) Phosphoenolpyruvate + D-Erythrose 4-phosphate => 2-Dehydro-3-deoxy-D-arabino-heptonate 7-phosphate. Phosphoenolpyruvate + D-Erythrose 4-phosphate + H2O <=> 2-Dehydro-3-deoxy-D-arabino-heptonate 7-phosphate + Orthophosphate (R01826, EC 2.5.1.54). Catalysed by 3-deoxy-7-phosphoheptulonate synthase: BTQ_2638, BTQ_4412.
(2) 2-Dehydro-3-deoxy-D-arabino-heptonate 7-phosphate => 3-Dehydroquinate. 2-Dehydro-3-deoxy-D-arabino-heptonate 7-phosphate <=> 3-Dehydroquinate + Orthophosphate (R03083, EC 4.2.3.4). Catalysed by 3-dehydroquinate synthase: aroB (BTQ_2957).
(3) 3-Dehydroquinate => 3-Dehydroshikimate. 3-Dehydroquinate <=> 3-Dehydroshikimate + H2O (R03084, EC 4.2.1.10). Catalysed by 3-dehydroquinate dehydratase II: aroQ (BTQ_2765), aroQ (BTQ_5338).
(4) 3-Dehydroshikimate => Shikimate. Shikimate + NADP+ <=> 3-Dehydroshikimate + NADPH + H+ (R02413, EC 1.1.1.25). Catalysed by shikimate dehydrogenase: aroE (BTQ_2759).
(5) Shikimate => Shikimate 3-phosphate. ATP + Shikimate <=> ADP + Shikimate 3-phosphate (R02412, EC 2.7.1.71). Catalysed by shikimate kinase: BTQ_2958.
(6) Shikimate 3-phosphate => 5-O-(1-Carboxyvinyl)-3-phosphoshikimate. Phosphoenolpyruvate + Shikimate 3-phosphate <=> Orthophosphate + 5-O-(1-Carboxyvinyl)-3-phosphoshikimate (R03460, EC 2.5.1.19). Catalysed by 3-phosphoshikimate 1-carboxyvinyltransferase: aroA (BTQ_2284).
(7) 5-O-(1-Carboxyvinyl)-3-phosphoshikimate => Chorismate. 5-O-(1-Carboxyvinyl)-3-phosphoshikimate <=> Chorismate + Orthophosphate (R01714, EC 4.2.3.5). Catalysed by chorismate synthase: aroC (BTQ_1410).

[Reaction sequence 4 (genes listed for only part of it)]
(1) 5-Phospho-alpha-D-ribose 1-diphosphate => 1-(5-Phospho-D-ribosyl)-ATP. 1-(5-Phospho-D-ribosyl)-ATP + Diphosphate <=> ATP + 5-Phospho-alpha-D-ribose 1-diphosphate (R01071, EC 2.4.2.17). Catalysed by ATP phosphoribosyltransferase: hisG (BTQ_2929); ATP phosphoribosyltransferase regulatory subunit: hisZ (BTQ_1675).
(2) 1-(5-Phospho-D-ribosyl)-ATP => Phosphoribosyl-AMP. 1-(5-Phospho-D-ribosyl)-ATP + H2O <=> Phosphoribosyl-AMP + Diphosphate (R04035, EC 3.6.1.31). Catalysed by phosphoribosyl-ATP pyrophosphohydrolase: hisE (BTQ_2920).
(3) Phosphoribosyl-AMP => 5-(5-Phospho-D-ribosylaminoformimino)-1-(5-phosphoribosyl)-imidazole-4-carboxamide. Phosphoribosyl-AMP + H2O <=> 5-(5-Phospho-D-ribosylaminoformimino)-1-(5-phosphoribosyl)-imidazole-4-carboxamide (R04037, EC 3.5.4.19). Catalysed by phosphoribosyl-AMP cyclohydrolase: BTQ_2921.
(4) 5-(5-Phospho-D-ribosylaminoformimino)-1-(5-phosphoribosyl)-imidazole-4-carboxamide <=> N-(5'-Phospho-D-1'-ribulosylformimino)-5-amino-1-(5''-phospho-D-ribosyl)-4-imidazolecarboxamide (R04640, EC 5.3.1.16). Catalysed by phosphoribosylformimino-5-aminoimidazole carboxamide ribotide isomerase: hisA (BTQ_2923).
(5) N-(5'-Phospho-D-1'-ribulosylformimino)-5-amino-1-(5''-phospho-D-ribosyl)-4-imidazolecarboxamide => D-erythro-1-(Imidazol-4-yl)glycerol 3-phosphate. N-(5'-Phospho-D-1'-ribulosylformimino)-5-amino-1-(5''-phospho-D-ribosyl)-4-imidazolecarboxamide + L-Glutamine <=> D-erythro-1-(Imidazol-4-yl)glycerol 3-phosphate + 1-(5'-Phosphoribosyl)-5-amino-4-imidazolecarboxamide + L-Glutamate (R04558, EC 4.3.2.10). Catalysed by imidazole glycerol-phosphate synthase subunit HisF: hisF (BTQ_2922); imidazole glycerol-phosphate synthase subunit HisH: hisH (BTQ_2924).
(6) D-erythro-1-(Imidazol-4-yl)glycerol 3-phosphate => 3-(Imidazol-4-yl)-2-oxopropyl phosphate. D-erythro-1-(Imidazol-4-yl)glycerol 3-phosphate <=> 3-(Imidazol-4-yl)-2-oxopropyl phosphate + H2O (R03457, EC 4.2.1.19). Catalysed by imidazoleglycerol-phosphate dehydratase: BTQ_2926.
(7) 3-(Imidazol-4-yl)-2-oxopropyl phosphate => L-Histidinol phosphate. L-Histidinol phosphate + 2-Oxoglutarate <=> 3-(Imidazol-4-yl)-2-oxopropyl phosphate + L-Glutamate (R03243, EC 2.6.1.9). Catalysed by histidinol-phosphate aminotransferase: hisC (BTQ_2927), hisC (BTQ_492).
(8) L-Histidinol phosphate => L-Histidinol. Reaction R03013. No gene is listed for this step.
(9) L-Histidinol => L-Histidinal. L-Histidinol + NAD+ <=> L-Histidinal + NADH + H+ (R03012, EC 1.1.1.23). Catalysed by histidinol dehydrogenase: hisD (BTQ_2928).
(10) L-Histidinal => L-Histidine. L-Histidinal + H2O + NAD+ <=> L-Histidine + NADH + H+ (R01163, EC 1.1.1.23). Catalysed by histidinol dehydrogenase: hisD.

[Reaction sequence 5]
(1) Chorismate => Anthranilate. Chorismate + Ammonia <=> Anthranilate + Pyruvate + H2O (R00985, EC 4.1.3.27). Catalysed by anthranilate synthase component I: trpE (BTQ_2845); anthranilate synthase component II: BTQ_2846. Alternatively: Chorismate + L-Glutamine <=> Anthranilate + Pyruvate + L-Glutamate (R00986, EC 4.1.3.27). Catalysed by anthranilate synthase component I: trpE; anthranilate synthase component II: BTQ_2846.
(2) Anthranilate => N-(5-Phospho-D-ribosyl)anthranilate. N-(5-Phospho-D-ribosyl)anthranilate + Diphosphate <=> Anthranilate + 5-Phospho-alpha-D-ribose 1-diphosphate (R01073, EC 2.4.2.18). Catalysed by anthranilate phosphoribosyltransferase: trpD (BTQ_2847).
(3) N-(5-Phospho-D-ribosyl)anthranilate <=> 1-(2-Carboxyphenylamino)-1-deoxy-D-ribulose 5-phosphate (R03509, EC 5.3.1.24). Catalysed by phosphoribosylanthranilate isomerase: BTQ_3970.
(4) 1-(2-Carboxyphenylamino)-1-deoxy-D-ribulose 5-phosphate => Indoleglycerol phosphate. 1-(2-Carboxyphenylamino)-1-deoxy-D-ribulose 5-phosphate <=> Indoleglycerol phosphate + CO2 + H2O (R03508, EC 4.1.1.48). Catalysed by indole-3-glycerol phosphate synthase: BTQ_2848.
(5) Indoleglycerol phosphate => L-Tryptophan. L-Serine + Indoleglycerol phosphate <=> L-Tryptophan + D-Glyceraldehyde 3-phosphate + H2O (R02722, EC 4.2.1.20). Catalysed by tryptophan synthase alpha chain: trpA (BTQ_3973); tryptophan synthase beta chain: trpB (BTQ_3971).

[Reaction sequence 6]
(1) L-Glutamate => N-Acetyl-L-glutamate. Acetyl-CoA + L-Glutamate <=> CoA + N-Acetyl-L-glutamate (R00259, EC 2.3.1.1). Catalysed by glutamate N-acetyltransferase / amino-acid N-acetyltransferase: argJ (BTQ_2800); amino-acid N-acetyltransferase: argA (BTQ_2077).
(2) N-Acetyl-L-glutamate => N-Acetyl-L-glutamate 5-phosphate. ATP + N-Acetyl-L-glutamate <=> ADP + N-Acetyl-L-glutamate 5-phosphate (R02649, EC 2.7.2.8). Catalysed by acetylglutamate kinase: argB (BTQ_186).
(3) N-Acetyl-L-glutamate 5-phosphate => N-Acetyl-L-glutamate 5-semialdehyde. N-Acetyl-L-glutamate 5-semialdehyde + Orthophosphate + NADP+ <=> N-Acetyl-L-glutamate 5-phosphate + NADPH + H+ (R03443, EC 1.2.1.38). Catalysed by N-acetyl-gamma-glutamyl-phosphate reductase: argC (BTQ_3051).
(4) N-Acetyl-L-glutamate 5-semialdehyde => N-Acetylornithine. N-Acetylornithine + 2-Oxoglutarate <=> N-Acetyl-L-glutamate 5-semialdehyde + L-Glutamate (R02283, EC 2.6.1.11). Catalysed by acetylornithine/N-succinyldiaminopimelate aminotransferase: argD.
(5) N-Acetylornithine => L-Ornithine. N-Acetylornithine + H2O <=> Acetate + L-Ornithine (R00669, EC 3.5.1.16). Catalysed by acetylornithine deacetylase: argE (BTQ_1825). Alternatively: N-Acetylornithine + L-Glutamate <=> L-Ornithine + N-Acetyl-L-glutamate (R02282, EC 2.3.1.35). Catalysed by glutamate N-acetyltransferase / amino-acid N-acetyltransferase: argJ.

[Reaction sequence 7]
(1) Glycerone phosphate <=> D-Glyceraldehyde 3-phosphate. D-Glyceraldehyde 3-phosphate <=> Glycerone phosphate (R01015, EC 5.3.1.1). Catalysed by triosephosphate isomerase (TIM): tpiA (BTQ_1082).
(2) D-Glyceraldehyde 3-phosphate <=> 3-Phospho-D-glyceroyl phosphate. D-Glyceraldehyde 3-phosphate + Orthophosphate + NAD+ <=> 3-Phospho-D-glyceroyl phosphate + NADH + H+ (R01061, EC 1.2.1.12). Catalysed by glyceraldehyde 3-phosphate dehydrogenase (phosphorylating): gap (BTQ_2735).
(3) 3-Phospho-D-glyceroyl phosphate <=> 3-Phospho-D-glycerate. ATP + 3-Phospho-D-glycerate <=> ADP + 3-Phospho-D-glyceroyl phosphate (R01512, EC 2.7.2.3). Catalysed by phosphoglycerate kinase: BTQ_681.
(4) 3-Phospho-D-glycerate <=> 2-Phospho-D-glycerate. 2-Phospho-D-glycerate <=> 3-Phospho-D-glycerate (R01518, EC 5.4.2.11). Catalysed by 2,3-bisphosphoglycerate-dependent phosphoglycerate mutase: gpmA (BTQ_437); 2,3-bisphosphoglycerate-dependent phosphoglycerate mutase: BTQ_2688.
(5) 2-Phospho-D-glycerate <=> Phosphoenolpyruvate. 2-Phospho-D-glycerate <=> Phosphoenolpyruvate + H2O (R00658, EC 4.2.1.11). Catalysed by enolase 1/2/3: eno (BTQ_2020).
(6) Phosphoenolpyruvate => Pyruvate. ATP + Pyruvate <=> ADP + Phosphoenolpyruvate (R00200, EC 2.7.1.40). Catalysed by pyruvate kinase: pyk (BTQ_3495), pyk (BTQ_682).

[Reaction sequence 8]
(1) L-Aspartate => 4-Phospho-L-aspartate. Reaction R00480 (BTQ_1965), as in step 1 of reaction sequence 2.
(2) 4-Phospho-L-aspartate => L-Aspartate 4-semialdehyde. Reaction R02291 (asd), as in step 2 of reaction sequence 2.
(3) L-Aspartate 4-semialdehyde => L-Homoserine. L-Homoserine + NAD+ <=> L-Aspartate 4-semialdehyde + NADH + H+ (R01773, EC 1.1.1.3). Catalysed by homoserine dehydrogenase: BTQ_1720. Alternatively: L-Homoserine + NADP+ <=> L-Aspartate 4-semialdehyde + NADPH + H+ (R01775, EC 1.1.1.3). Catalysed by homoserine dehydrogenase: BTQ_1720.
(4) L-Homoserine => O-Phospho-L-homoserine. ATP + L-Homoserine <=> ADP + O-Phospho-L-homoserine (R01771, EC 2.7.1.39). Catalysed by homoserine kinase type II: thrB (BTQ_3894).
(5) O-Phospho-L-homoserine => L-Threonine. O-Phospho-L-homoserine + H2O <=> L-Threonine + Orthophosphate (R01466, EC 4.2.3.1). Catalysed by threonine synthase: thrC (BTQ_1719).

[Reaction sequence 9]
(1) D-Fructose 6-phosphate + D-Glyceraldehyde 3-phosphate <=> D-Erythrose 4-phosphate + D-Xylulose 5-phosphate (R01067, EC 2.2.1.1). Catalysed by transketolase: BTQ_1947, BTQ_1948, tkt (BTQ_2736).
(2) D-Erythrose 4-phosphate + D-Fructose 6-phosphate <=> Sedoheptulose 7-phosphate + D-Glyceraldehyde 3-phosphate. Sedoheptulose 7-phosphate + D-Glyceraldehyde 3-phosphate <=> D-Erythrose 4-phosphate + D-Fructose 6-phosphate (R08575, EC 2.2.1.2). Catalysed by transaldolase: tal (BTQ_983).
(3) Sedoheptulose 7-phosphate + D-Glyceraldehyde 3-phosphate <=> D-Ribose 5-phosphate + D-Xylulose 5-phosphate (R01641, EC 2.2.1.1). Catalysed by transketolase: BTQ_1947, BTQ_1948, tkt.
(4) D-Xylulose 5-phosphate <=> D-Ribulose 5-phosphate. D-Ribulose 5-phosphate <=> D-Xylulose 5-phosphate (R01529, EC 5.1.3.1). Catalysed by ribulose-phosphate 3-epimerase: rpe (BTQ_2843).
(5) D-Ribulose 5-phosphate <=> D-Ribose 5-phosphate. D-Ribose 5-phosphate <=> D-Ribulose 5-phosphate (R01056, EC 5.3.1.6). Catalysed by ribose 5-phosphate isomerase A: rpiA (BTQ_1505).

[Reaction sequence 10]
(1) 3-Phospho-D-glycerate <=> 3-Phosphonooxypyruvate. 3-Phospho-D-glycerate + NAD+ <=> 3-Phosphonooxypyruvate + NADH + H+ (R01513, EC 1.1.1.95). Catalysed by D-3-phosphoglycerate dehydrogenase / 2-oxoglutarate reductase: BTQ_1133, BTQ_148, BTQ_4277.
(2) 3-Phosphonooxypyruvate <=> O-Phospho-L-serine. O-Phospho-L-serine + 2-Oxoglutarate <=> 3-Phosphonooxypyruvate + L-Glutamate (R04173, EC 2.6.1.52). Catalysed by phosphoserine aminotransferase: serC (BTQ_1944), serC (BTQ_2286).
(3) O-Phospho-L-serine => L-Serine. O-Phospho-L-serine + H2O <=> L-Serine + Orthophosphate (R00582, EC 3.1.3.3). Catalysed by phosphoserine phosphatase: serB (BTQ_1655), BTQ_3439.

[Reaction sequence 11]
(1) Chorismate <=> Prephenate (R01715, EC 5.4.99.5). Catalysed by chorismate mutase: BTQ_2324; chorismate mutase / prephenate dehydratase: pheA (BTQ_2285).
(2) Prephenate => Phenylpyruvate. Prephenate <=> Phenylpyruvate + H2O + CO2 (R01373, EC 4.2.1.51, 4.2.1.91). Catalysed by cyclohexadienyl dehydratase: pheC (BTQ_3241); chorismate mutase / prephenate dehydratase: pheA.
(3) Phenylpyruvate => L-Phenylalanine. L-Phenylalanine + 2-Oxoglutarate <=> Phenylpyruvate + L-Glutamate (R00694, EC 2.6.1.57, 2.6.1.9). Catalysed by histidinol-phosphate aminotransferase: hisC; aromatic-amino-acid transaminase: tyrB (BTQ_4880), BTQ_5315, tyrB (BTQ_5568).

[Reaction sequence 12]
(1) Oxaloacetate + Acetyl-CoA => Citrate. Citrate + CoA <=> Acetyl-CoA + H2O + Oxaloacetate (R00351, EC 2.3.3.1, 2.3.3.5). Catalysed by citrate synthase: gltA (BTQ_3957), BTQ_772; 2-methylcitrate synthase: BTQ_5474.
(2) Citrate => Isocitrate. Citrate <=> cis-Aconitate + H2O (R01325, EC 4.2.1.3). Catalysed by aconitate hydratase: acnA (BTQ_3946). Then: Isocitrate <=> cis-Aconitate + H2O (R01900, EC 4.2.1.3). Catalysed by aconitate hydratase: acnA. Alternatively: Citrate <=> Isocitrate (R01324, EC 4.2.1.3). Catalysed by aconitate hydratase: acnA.
(3) Isocitrate => 2-Oxoglutarate. Isocitrate + NADP+ <=> Oxalosuccinate + NADPH + H+ (R01899, EC 1.1.1.42). Catalysed by isocitrate dehydrogenase: icd (BTQ_779). Then: Oxalosuccinate <=> 2-Oxoglutarate + CO2 (R00268, EC 1.1.1.42). Catalysed by isocitrate dehydrogenase: icd. Alternatively: Isocitrate + NADP+ <=> 2-Oxoglutarate + CO2 + NADPH + H+ (R00267, EC 1.1.1.42). Catalysed by isocitrate dehydrogenase: icd.

[Reaction sequence 13]
(1) Carbamoyl phosphate + L-Ornithine => L-Citrulline. Carbamoyl phosphate + L-Ornithine <=> Orthophosphate + L-Citrulline (R01398, EC 2.1.3.3). Catalysed by ornithine carbamoyltransferase: argF (BTQ_751).
(2) L-Citrulline + L-Aspartate => N-(L-Arginino)succinate. ATP + L-Citrulline + L-Aspartate <=> AMP + Diphosphate + N-(L-Arginino)succinate (R01954, EC 6.3.4.5). Catalysed by argininosuccinate synthase: argG (BTQ_303).
(3) N-(L-Arginino)succinate => L-Arginine + Fumarate. N-(L-Arginino)succinate <=> Fumarate + L-Arginine (R01086, EC 4.3.2.1). Catalysed by argininosuccinate lyase: BTQ_1939, argH (BTQ_881).

[Reaction sequence 14 (genes listed for only part of it)]
(1) L-Aspartate => 4-Phospho-L-aspartate. Reaction R00480 (BTQ_1965), as in step 1 of reaction sequence 2.
(2) 4-Phospho-L-aspartate => L-Aspartate 4-semialdehyde. Reaction R02291 (asd), as in step 2 of reaction sequence 2.
(3) L-Aspartate 4-semialdehyde => L-Homoserine. Reaction R01773 (BTQ_1720), as in step 3 of reaction sequence 8. Alternatively: Reaction R01775 (BTQ_1720), as in step 3 of reaction sequence 8.
(4) L-Homoserine => O-Succinyl-L-homoserine. Succinyl-CoA + L-Homoserine <=> CoA + O-Succinyl-L-homoserine (R01777, EC 2.3.1.46). Catalysed by homoserine O-acetyltransferase/O-succinyltransferase: metX (BTQ_183).
(5) O-Succinyl-L-homoserine => L-Cystathionine. Reaction R03260. No gene is listed for this step.
(6) From the product of step 3: L-Homoserine => O-Phospho-L-homoserine. Reaction R01771 (thrB), as in step 4 of reaction sequence 8.
(7) O-Phospho-L-homoserine => L-Cystathionine. Reaction R13363. No gene is listed for this step.
(8) L-Cystathionine => L-Homocysteine. L-Cystathionine + H2O <=> L-Homocysteine + Ammonia + Pyruvate (R01286, EC 4.4.1.13). Catalysed by cysteine-S-conjugate beta-lyase: metC (BTQ_1656).
(9) L-Homocysteine => L-Methionine. 5-Methyltetrahydrofolate + L-Homocysteine <=> Tetrahydrofolate + L-Methionine (R00946, EC 2.1.1.13). Catalysed by 5-methyltetrahydrofolate--homocysteine methyltransferase: metH (BTQ_379), BTQ_380. Alternatively: 5-Methyltetrahydropteroyltri-L-glutamate + L-Homocysteine <=> Tetrahydropteroyltri-L-glutamate + L-Methionine (R04405, EC 2.1.1.14). Catalysed by 5-methyltetrahydropteroyltriglutamate--homocysteine methyltransferase: metE (BTQ_2314).

[Reaction sequence 15 (genes listed for only part of it)]
(1) Pyruvate => (R)-2-Methylmalate. Reaction R07399. No gene is listed for this step.
(2) (R)-2-Methylmalate => 2-Methylmaleate. (R)-2-Methylmalate <=> 2-Methylmaleate + H2O (R03896, EC 4.2.1.35). Catalysed by 3-isopropylmalate/(R)-2-methylmalate dehydratase large subunit: leuC (BTQ_3963); 3-isopropylmalate/(R)-2-methylmalate dehydratase small subunit: leuD (BTQ_3965).
(3) 2-Methylmaleate => D-erythro-3-Methylmalate. 2-Methylmaleate + H2O <=> D-erythro-3-Methylmalate (R03898, EC 4.2.1.35). Catalysed by 3-isopropylmalate/(R)-2-methylmalate dehydratase large subunit: leuC; 3-isopropylmalate/(R)-2-methylmalate dehydratase small subunit: leuD.
(4) D-erythro-3-Methylmalate => 2-Oxobutanoate. 2-Oxobutanoate + CO2 + NADH + H+ <=> D-erythro-3-Methylmalate + NAD+ (R00994, EC 1.1.1.85). Catalysed by 3-isopropylmalate dehydrogenase: leuB (BTQ_3966).

[Reaction sequence 16 (genes listed for only part of it)]
(1) D-Ribulose 5-phosphate + Formaldehyde <=> D-arabino-Hex-3-ulose 6-phosphate. Reaction R05338. No gene is listed for this step.
(2) D-arabino-Hex-3-ulose 6-phosphate <=> D-Fructose 6-phosphate. Reaction R05339. No gene is listed for this step.
(3) D-Fructose 6-phosphate <=> D-Fructose 1,6-bisphosphate. ATP + D-Fructose 6-phosphate <=> ADP + D-Fructose 1,6-bisphosphate (R00756, EC 2.7.1.11). Catalysed by 6-phosphofructokinase 2: BTQ_3708.
(4) D-Fructose 1,6-bisphosphate <=> D-Glyceraldehyde 3-phosphate. D-Fructose 1,6-bisphosphate <=> Glycerone phosphate + D-Glyceraldehyde 3-phosphate (R01068, EC 4.1.2.13). Catalysed by fructose-bisphosphate aldolase, class II: fba (BTQ_683).

[Reaction sequence 17 (genes listed for only part of it)]
(1) L-Glutamate => L-Glutamyl 5-phosphate. ATP + L-Glutamate <=> ADP + L-Glutamyl 5-phosphate (R00239, EC 2.7.2.11). Catalysed by glutamate 5-kinase: proB (BTQ_2785).
(2) L-Glutamyl 5-phosphate => L-Glutamate 5-semialdehyde. L-Glutamate 5-semialdehyde + Orthophosphate + NADP+ <=> L-Glutamyl 5-phosphate + NADPH + H+ (R03313, EC 1.2.1.41). Catalysed by glutamate-5-semialdehyde dehydrogenase: proA (BTQ_2717).
(3) L-Glutamate 5-semialdehyde => (S)-1-Pyrroline-5-carboxylate. L-Glutamate 5-semialdehyde <=> (S)-1-Pyrroline-5-carboxylate + H2O (R03314). Non-enzymatic.
(4) (S)-1-Pyrroline-5-carboxylate => L-Proline. Reaction R01251. No gene is listed for this step.

[Further reactions]
- N-Acetyl-L-citrulline => L-Citrulline. N-Acetyl-L-citrulline + H2O <=> Acetate + L-Citrulline (R09107, EC 3.5.1.16). Catalysed by acetylornithine deacetylase: argE.
- L-Threonine => 2-Oxobutanoate. L-Threonine <=> 2-Oxobutanoate + Ammonia (R00996, EC 4.3.1.19). Catalysed by threonine dehydratase: psdht (BTQ_1826), ilvA (BTQ_4429), ilvA (BTQ_571).
- L-Methionine => S-Adenosyl-L-methionine. Orthophosphate + Diphosphate + S-Adenosyl-L-methionine <=> ATP + L-Methionine + H2O (R00177, EC 2.5.1.6). Catalysed by S-adenosylmethionine synthetase: metK (BTQ_199).
- S-Adenosyl-L-homocysteine => S-Ribosyl-L-homocysteine. S-Adenosyl-L-homocysteine + H2O <=> S-Ribosyl-L-homocysteine + Adenine (R00194, EC 3.2.2.9). Catalysed by adenosylhomocysteine nucleosidase: mtnN (BTQ_1393).
- 3-(4-Hydroxyphenyl)pyruvate => L-Tyrosine. L-Tyrosine + 2-Oxoglutarate <=> 3-(4-Hydroxyphenyl)pyruvate + L-Glutamate (R00734, EC 2.6.1.57, 2.6.1.9). Catalysed by histidinol-phosphate aminotransferase: hisC; aromatic-amino-acid transaminase: tyrB, BTQ_5315.
- Prephenate => L-Arogenate. Oxaloacetate + L-Arogenate <=> L-Aspartate + Prephenate (R01731, EC 2.6.1.57). Catalysed by aromatic-amino-acid transaminase: tyrB, BTQ_5315.
- L-Arogenate => L-Phenylalanine. L-Arogenate <=> L-Phenylalanine + H2O + CO2 (R00691, EC 4.2.1.51, 4.2.1.91). Catalysed by cyclohexadienyl dehydratase: pheC; chorismate mutase / prephenate dehydratase: pheA.
- L-Serine => O-Acetyl-L-serine. L-Serine + Acetyl-CoA <=> O-Acetyl-L-serine + CoA (R00586, EC 2.3.1.30). Catalysed by serine O-acetyltransferase: cysE (BTQ_1974), BTQ_3330.
- D-Ribose 5-phosphate => 5-Phospho-alpha-D-ribose 1-diphosphate. ATP + D-Ribose 5-phosphate <=> AMP + 5-Phospho-alpha-D-ribose 1-diphosphate (R01049, EC 2.7.6.1). Catalysed by ribose-phosphate pyrophosphokinase: prs (BTQ_4205), prs (BTQ_495).
- 3-Methyl-2-oxobutanoic acid => alpha-Isopropylmalate. alpha-Isopropylmalate + CoA <=> Acetyl-CoA + 3-Methyl-2-oxobutanoic acid + H2O (R01213, EC 2.3.3.13). Catalysed by 2-isopropylmalate synthase: leuA (BTQ_1074), leuA (BTQ_481).
- alpha-Isopropylmalate => (2R,3S)-3-Isopropylmalate. (2R,3S)-3-Isopropylmalate <=> alpha-Isopropylmalate (R10170, EC 4.2.1.33). Catalysed by 3-isopropylmalate/(R)-2-methylmalate dehydratase large subunit: leuC; 3-isopropylmalate/(R)-2-methylmalate dehydratase small subunit: leuD.
- (2R,3S)-3-Isopropylmalate => 4-Methyl-2-oxopentanoate. (2R,3S)-3-Isopropylmalate + NAD+ <=> 4-Methyl-2-oxopentanoate + CO2 + NADH + H+ (R10052, EC 1.1.1.85). Catalysed by 3-isopropylmalate dehydrogenase: leuB.
- L-Aspartate => L-Asparagine. ATP + L-Aspartate + L-Glutamine + H2O <=> AMP + Diphosphate + L-Asparagine + L-Glutamate (R00578, EC 6.3.5.4). Catalysed by asparagine synthase (glutamine-hydrolysing): asnB (BTQ_3527), asnB (BTQ_5037).
- L-Glutamate => L-Glutamine. ATP + L-Glutamate + Ammonia <=> ADP + Orthophosphate + L-Glutamine (R00253, EC 6.3.1.2). Catalysed by glutamine synthetase: glnA (BTQ_2070), BTQ_2086, BTQ_5228.
- L-Glutamine => L-Glutamate. 2 L-Glutamate + NADP+ <=> L-Glutamine + 2-Oxoglutarate + NADPH + H+ (R00114, EC 1.4.1.13). Catalysed by glutamate synthase (NADPH) large chain: BTQ_2948; glutamate synthase (NADPH) small chain: gltD (BTQ_2947).
- L-Threonine <=> Glycine. L-Threonine <=> Glycine + Acetaldehyde (R00751, EC 4.1.2.48). Catalysed by threonine aldolase: ltaE (BTQ_5430).
- Glycine <=> L-Serine. 5,10-Methylenetetrahydrofolate + Glycine + H2O <=> Tetrahydrofolate + L-Serine (R00945, EC 2.1.2.1). Catalysed by glycine hydroxymethyltransferase: BTQ_2555, glyA2 (BTQ_5152).
- L-Serine => Pyruvate. L-Serine <=> Pyruvate + Ammonia (R00220, EC 4.3.1.17, 4.3.1.19). Catalysed by L-serine dehydratase: BTQ_3191, BTQ_4289; threonine dehydratase: psdht, ilvA.
- 2-Oxoglutarate <=> L-Glutamate. L-Alanine + 2-Oxoglutarate <=> Pyruvate + L-Glutamate (R00258, EC 2.6.1.2). Catalysed by alanine-synthesizing transaminase: BTQ_1721.
- L-Phenylalanine => L-Tyrosine. Tetrahydrobiopterin + L-Phenylalanine + Oxygen <=> Dihydrobiopterin + L-Tyrosine + H2O (R01795, EC 1.14.16.1). Catalysed by phenylalanine-4-hydroxylase: phhA (BTQ_11).
- O-Acetyl-L-serine => S-Sulfo-L-cysteine. O-Acetyl-L-serine + Thiosulfate <=> S-Sulfo-L-cysteine + Acetate (R03132, EC 2.5.1.144). Catalysed by S-sulfo-L-cysteine synthase (O-acetyl-L-serine-dependent): cysM (BTQ_2274).
- L-Histidinol => L-Histidine. L-Histidinol + 2 NAD+ + H2O <=> L-Histidine + 2 NADH + 2 H+ (R01158, EC 1.1.1.23). Catalysed by histidinol dehydrogenase: hisD.
- L-Leucine <=> 4-Methyl-2-oxopentanoate. L-Leucine + 2-Oxoglutarate <=> 4-Methyl-2-oxopentanoate + L-Glutamate (R01090, EC 2.6.1.42). Catalysed by branched-chain amino acid aminotransferase: ilvE.

This pathway is Biosynthesis of amino acids - Burkholderia thailandensis 2002721723.
KEGG pathway btq01230
Class: Pathway map

[Modules complete in this genome]
- Valine/isoleucine biosynthesis, pyruvate => valine / 2-oxobutanoate => isoleucine (M00019)
- Serine biosynthesis, glycerate-3P => serine (M00020)
- Shikimate pathway, phosphoenolpyruvate + erythrose-4P => chorismate (M00022)
- Tryptophan biosynthesis, chorismate => tryptophan (M00023)
- Phenylalanine biosynthesis, chorismate => phenylpyruvate => phenylalanine (M00024)
- Histidine biosynthesis, PRPP => histidine (M00026)
- Ornithine biosynthesis, glutamate => ornithine (M00028)
- Citrate cycle, first carbon oxidation, oxaloacetate => 2-oxoglutarate (M00010)
- Glycolysis, core module involving three-carbon compounds (M00002)
- PRPP biosynthesis, ribose-5P => PRPP (M00005)
- Pentose phosphate pathway, non-oxidative phase, fructose-6P => ribose-5P (M00007)
- Lysine biosynthesis, succinyl-DAP pathway, aspartate => lysine (M00016)
- Threonine biosynthesis, aspartate => homoserine => threonine (M00018)
- Isoleucine biosynthesis, threonine => 2-oxobutanoate => isoleucine (M00570)
- Leucine biosynthesis, 2-oxoisovalerate => 2-oxoisocaproate (M00432)
- Arginine biosynthesis, ornithine => arginine (M00844)
